One subsystem of 1407463.3 (emmamglass/Bacterial_Pathogens_GENRE_Database), a genome-scale metabolic model of Helicobacter pylori BM012S: 17 reactions and 21 genes.
The model file names no subsystems; reactions are grouped by the subsystem or pathway that their identifiers have in BiGG, VMH, KEGG or MetaCyc, so a group may be only a fragment of its pathway.
The model names genes by KEGG entries, such as hpa:HPAG1_1049. These are probably homologs, not this organism's own genes.

1. pyruvate synthase, EC 1.2.7.-, 1.2.7.1
   CoA + 2 Oxidizedferredoxin + Pyruvate ⇌ Acetyl-CoA + 2 Reducedferredoxin + CO2 + H+  (cytosol)
   Genes: hpa:HPAG1_1049 or hpy:HP1109 or heb:U063_0895 or hpy:HP0590 or hpj:jhp_1035 or hpy:HP1111

2. 1,6-Diphosphofructose aldolase, EC 4.1.2.13
   1,6-di-O-phosphonato-beta-D-fructofuranose ⇌ Glycerone-phosphate + Glyceraldehyde3-phosphate  (cytosol)
   Genes: heb:U063_0514

3. Triosephosphate Isomerase, EC 5.3.1.1
   Glyceraldehyde3-phosphate ⇌ Glycerone-phosphate  (cytosol)
   Genes: heb:U063_0534

4. 3-phosphoglyceraldehyde dehydrogenase, EC 1.2.1.12, 1.2.1.59
   NAD + Phosphate + Glyceraldehyde3-phosphate ⇌ 1,3-Bisphospho-D-glycerate + NADH + H+  (cytosol)
   Genes: heb:U063_0262 or heb:U063_0755

5. 3-PGK, EC 2.7.2.3
   ATP + 3-Phosphoglycerate ⇌ ADP + 1,3-Bisphospho-D-glycerate  (cytosol)
   Genes: heb:U063_0263

6. Acetyl-Coa Synthetase, EC 6.2.1.1
   ATP + CoA + Acetate → PPi + AMP + Acetyl-CoA + H+  (cytosol)
   Genes: heb:U063_1249 or lok:Loa_02491

7. ALCOHOL-DEHYDROG-RXN, EC 1.1.1.1, 1.1.1.71
   Ethanol + NAD ⇌ NADH + H+ + Acetaldehyde  (cytosol)
   Genes: hya:HY04AAS1_1631

8. ATP:alpha-D-glucose 6-phosphotransferase, EC 2.7.1.1, 2.7.1.2
   ATP + ALPHA-D-GLUCOSE ⇌ ADP + H+ + 6-O-phosphonato-alpha-D-glucopyranose  (cytosol)
   Genes: heb:U063_1419

9. RXN-6182, EC 5.3.1.9
   6-O-phosphonato-alpha-D-glucopyranose ⇌ 6-O-phosphonato-beta-D-fructofuranose  (cytosol)
   Genes: heb:U063_0185

10. D-fructose 1,6-diphosphatase, EC 3.1.3.11
   H2O + 1,6-di-O-phosphonato-beta-D-fructofuranose ⇌ Phosphate + 6-O-phosphonato-beta-D-fructofuranose  (cytosol)
   Genes: heb:U063_1571

11. Glucokinase, EC 2.7.1.1, 2.7.1.2
   ATP + beta-D-Glucose ⇌ ADP + H+ + beta-D-Glucose 6-phosphate  (cytosol)
   Genes: heb:U063_1419

12. Glucose-6-Phosphate Isomerase, EC 5.1.3.15, 5.3.1.9
   D-glucose-6-phosphate ⇌ beta-D-Glucose 6-phosphate  (cytosol)
   Genes: heb:U063_0185

13. Glucose-6-Phosphate Isomerase, EC 5.3.1.9
   beta-D-Glucose 6-phosphate ⇌ D-fructose-6-phosphate  (cytosol)
   Genes: heb:U063_0185

14. Phosphoglucomutase, EC 5.4.2.2, 5.4.2.5
   Glucose-1-phosphate ⇌ D-glucose-6-phosphate  (cytosol)
   Genes: stur:STURON_00823 or heb:U063_0331

15. 2-Phospho-D-glycerate 2,3-phosphomutase, EC 5.4.2.1, 5.4.2.11, 5.4.2.12
   3-Phosphoglycerate ⇌ 2-Phospho-D-glycerate  (cytosol)
   Genes: heb:U063_0699

16. 14-3-2-protein, EC 4.2.1.11
   2-Phospho-D-glycerate ⇌ H2O + Phosphoenolpyruvate  (cytosol)
   Genes: heb:U063_0493

17. Atp:Oxaloacetate Carboxy-Lyase (Transphosphorylating;Phosphoenolpyruvate-Forming), EC 4.1.1.49
   ATP + Oxaloacetate ⇌ ADP + CO2 + Phosphoenolpyruvate  (cytosol)

Subsystem: Glycolysis / Gluconeogenesis